Path2Models BMID000000140700: Atrazine degradation
Organism: Burkholderia pseudomallei (strain K96243)
5 reactions and 8 genes.
The model assigns no subsystems; reactions are grouped by the KEGG pathway of their KEGG reaction, so a group may be only a fragment of its pathway. Arrows are two-way because the pipeline did not curate directions.

1. Urea amidohydrolase, EC 3.5.1.5
   2 H(+) + urea + H2O <=> CO(2) + 2 NH4(+)  (intracellular)
   Genes: BPSL2657 or BPSL2658 or BPSL2659 or MetaCyc_GJNI_2730_MONOMER or MetaCyc_GJNI_2731_MONOMER or MetaCyc_GJNI_2732_MONOMER
   KEGG R00131

2. 4-(ethylamino)-2-hydroxy-6-(isopropylamino)-1,3,5-triazine ethylaminohydrolase, EC 3.5.99.3
   H2O + 4-amino-6-chloro-1,3,5-triazin-2-ol <=> 2 H(+) + ammelide + Cl(-)  (intracellular)
   Genes: BPSL2112
   KEGG R06966

3. Atrazine chlorohydrolase, EC 3.8.1.8
   H2O + atrazine <=> H(+) + 4-ethylamino-6-isopropylamino-1,3,5-triazin-2-ol + Cl(-)  (intracellular)
   Genes: MetaCyc_GJNI_2159_MONOMER
   KEGG R05558

4. 4-(Ethylamino)-2-hydroxy-6-(isopropylamino)-1,3,5-triazine ethylaminohydrolase, EC 3.5.99.3
   H(+) + 4-ethylamino-6-isopropylamino-1,3,5-triazin-2-ol + H2O <=> N-isopropylammelide + ethylamine  (intracellular)
   Genes: BPSL2112 or MetaCyc_GJNI_2159_MONOMER
   KEGG R05559

5. N-Isopropylammelide isopropylaminohydrolase, EC 3.5.99.4
   H(+) + N-isopropylammelide + H2O <=> cyanuric acid + isopropylaminium  (intracellular)
   KEGG R05560